# Biosynthesis of cofactors - Corynebacterium glutamicum B253
KEGG pathway cgx01240
Organism: Corynebacterium glutamicum B253 (Prokaryotes > Bacteria > Actinomycetota > Corynebacterium)
Derived from the reference map by orthology, which does not show that the pathway is active here.
Class: Pathway map

Heme biosynthesis, bacteria, glutamyl-tRNA => coproporphyrin III => heme (module M00926, complete in this genome)
Step 1: L-Glutamyl-tRNA(Glu) => (S)-4-Amino-5-oxopentanoate. L-Glutamyl-tRNA(Glu) + NADPH + H+ <=> (S)-4-Amino-5-oxopentanoate + tRNA(Glu) + NADP+ (R04109, EC 1.2.1.70). Catalysed by glutamyl-tRNA reductase: SB89_02315.
Step 2: (S)-4-Amino-5-oxopentanoate => 5-Aminolevulinate. 5-Aminolevulinate <=> (S)-4-Amino-5-oxopentanoate (R02272, EC 5.4.3.8). Catalysed by glutamate-1-semialdehyde 2,1-aminomutase: SB89_02415.
Step 3: 5-Aminolevulinate => Porphobilinogen. 2 5-Aminolevulinate <=> Porphobilinogen + 2 H2O (R00036, EC 4.2.1.24). Catalysed by porphobilinogen synthase: SB89_02385.
Step 4: Porphobilinogen => Hydroxymethylbilane. 4 Porphobilinogen + H2O <=> Hydroxymethylbilane + 4 Ammonia (R00084, EC 2.5.1.61). Catalysed by hydroxymethylbilane synthase: SB89_02320.
Step 5: Hydroxymethylbilane => Uroporphyrinogen III. Hydroxymethylbilane <=> Uroporphyrinogen III + H2O (R03165, EC 4.2.1.75). Catalysed by uroporphyrinogen III methyltransferase / synthase: SB89_02375.
Step 6: Uroporphyrinogen III => Coproporphyrinogen III. Uroporphyrinogen III <=> Coproporphyrinogen III + 4 CO2 (R03197, EC 4.1.1.37). Catalysed by uroporphyrinogen decarboxylase: SB89_02405.
Step 7: Coproporphyrinogen III => Coproporphyrin III. Coproporphyrinogen III + 3 Oxygen <=> Coproporphyrin III + 3 Hydrogen peroxide (R04178, EC 1.3.3.15). Catalysed by protoporphyrinogen/coproporphyrinogen III oxidase: SB89_02410.
Step 8: Coproporphyrin III => Fe-coproporphyrin III. Fe-coproporphyrin III + 2 H+ <=> Coproporphyrin III + Fe2+ (R11329, EC 4.99.1.9). Catalysed by protoporphyrin/coproporphyrin ferrochelatase: SB89_07925.
Step 9: Fe-coproporphyrin III => Heme. Fe-coproporphyrin III + 2 Hydrogen peroxide <=> Heme + 2 CO2 + 4 H2O (R11522, EC 1.3.98.5). Catalysed by hydrogen peroxide-dependent heme synthase: SB89_08625.

Tetrahydrofolate biosynthesis, GTP => THF (module M00126, complete in this genome)
Step 1: GTP => Formamidopyrimidine nucleoside triphosphate. GTP + H2O <=> Formamidopyrimidine nucleoside triphosphate (R00428, EC 3.5.4.16). Catalysed by GTP cyclohydrolase IA: SB89_12700.
Step 2: Formamidopyrimidine nucleoside triphosphate => 2,5-Diaminopyrimidine nucleoside triphosphate. Formamidopyrimidine nucleoside triphosphate + H2O <=> 2,5-Diaminopyrimidine nucleoside triphosphate + Formate (R05046, EC 3.5.4.16). Catalysed by GTP cyclohydrolase IA: SB89_12700.
Step 3: 2,5-Diaminopyrimidine nucleoside triphosphate <=> 2,5-Diamino-6-(5'-triphosphoryl-3',4'-trihydroxy-2'-oxopentyl)-amino-4-oxopyrimidine (R05048, EC 3.5.4.16). Catalysed by GTP cyclohydrolase IA: SB89_12700.
Step 4: 2,5-Diamino-6-(5'-triphosphoryl-3',4'-trihydroxy-2'-oxopentyl)-amino-4-oxopyrimidine => 7,8-Dihydroneopterin 3'-triphosphate. 7,8-Dihydroneopterin 3'-triphosphate + H2O <=> 2,5-Diamino-6-(5'-triphosphoryl-3',4'-trihydroxy-2'-oxopentyl)-amino-4-oxopyrimidine (R04639, EC 3.5.4.16). Catalysed by GTP cyclohydrolase IA: SB89_12700.
Step 5: 7,8-Dihydroneopterin 3'-triphosphate => Dihydroneopterin phosphate. Reaction R04638. No gene is listed for this step.
Step 6: Dihydroneopterin phosphate => 7,8-Dihydroneopterin. Reaction R04621. No gene is listed for this step.
Alternative to steps 5-6: 7,8-Dihydroneopterin 3'-triphosphate => 7,8-Dihydroneopterin. 7,8-Dihydroneopterin 3'-triphosphate + 3 H2O <=> 7,8-Dihydroneopterin + 3 Orthophosphate (R04620, EC 3.1.3.1). Catalysed by alkaline phosphatase D: SB89_10470.
Step 7: 7,8-Dihydroneopterin => 6-(Hydroxymethyl)-7,8-dihydropterin. 7,8-Dihydroneopterin <=> Glycolaldehyde + 6-(Hydroxymethyl)-7,8-dihydropterin (R03504, EC 4.1.2.25). Catalysed by 7,8-dihydroneopterin aldolase/epimerase/oxygenase: SB89_12690.
Step 8: 6-(Hydroxymethyl)-7,8-dihydropterin => 6-Hydroxymethyl-7,8-dihydropterin diphosphate. ATP + 6-(Hydroxymethyl)-7,8-dihydropterin <=> AMP + 6-Hydroxymethyl-7,8-dihydropterin diphosphate (R03503, EC 2.7.6.3). Catalysed by 2-amino-4-hydroxy-6-hydroxymethyldihydropteridine diphosphokinase: SB89_12685.
Step 9: From the product of step 7: 6-(Hydroxymethyl)-7,8-dihydropterin => Dihydropteroate. 6-(Hydroxymethyl)-7,8-dihydropterin + 4-Aminobenzoate <=> Dihydropteroate + H2O (R03066, EC 2.5.1.15). Catalysed by dihydropteroate synthase: SB89_05785, SB89_12695.
Step 10: From the product of step 8: 6-Hydroxymethyl-7,8-dihydropterin diphosphate => Dihydropteroate. 6-Hydroxymethyl-7,8-dihydropterin diphosphate + 4-Aminobenzoate <=> Diphosphate + Dihydropteroate (R03067, EC 2.5.1.15). Catalysed by dihydropteroate synthase: SB89_05785, SB89_12695.
Step 11: Dihydropteroate => Dihydrofolate. ATP + Dihydropteroate + L-Glutamate <=> ADP + Orthophosphate + Dihydrofolate (R02237, EC 6.3.2.12, 6.3.2.17). Catalysed by dihydrofolate synthase / folylpolyglutamate synthase: SB89_11025.
Step 12: Dihydrofolate <=> Tetrahydrofolate. Tetrahydrofolate + NAD+ <=> Dihydrofolate + NADH + H+ (R00936, EC 1.5.1.3). Catalysed by dihydrofolate reductase: SB89_04470. Alternatively: Tetrahydrofolate + NADP+ <=> Dihydrofolate + NADPH + H+ (R00939, EC 1.5.1.3). Catalysed by dihydrofolate reductase: SB89_04470.

Pyrimidine ribonucleotide biosynthesis, UMP => UDP/UTP,CDP/CTP (module M00052, complete in this genome)
Step 1: UMP <=> UDP. ATP + UMP <=> ADP + UDP (R00158, EC 2.7.4.22). Catalysed by uridylate kinase: pyrH (SB89_09245).
Step 2: UDP <=> UTP. ATP + UDP <=> ADP + UTP (R00156, EC 2.7.4.6). Catalysed by nucleoside-diphosphate kinase: SB89_11000.
Step 3: UTP => CTP. ATP + UTP + Ammonia <=> ADP + Orthophosphate + CTP (R00571, EC 6.3.4.2). Catalysed by CTP synthase: SB89_07315. Alternatively: ATP + UTP + L-Glutamine + H2O <=> ADP + Orthophosphate + CTP + L-Glutamate (R00573, EC 6.3.4.2). Catalysed by CTP synthase: SB89_07315.
Step 4: CTP <=> CDP. ATP + CDP <=> ADP + CTP (R00570, EC 2.7.4.6). Catalysed by nucleoside-diphosphate kinase: SB89_11000.

Pantothenate biosynthesis, valine/L-aspartate => pantothenate (module M00119, complete in this genome)
Step 1: L-Valine <=> 3-Methyl-2-oxobutanoic acid. L-Valine + 2-Oxoglutarate <=> 3-Methyl-2-oxobutanoic acid + L-Glutamate (R01214, EC 2.6.1.42). Catalysed by branched-chain amino acid aminotransferase: SB89_10090.
Step 2: 3-Methyl-2-oxobutanoic acid => 2-Dehydropantoate. 5,10-Methylenetetrahydrofolate + 3-Methyl-2-oxobutanoic acid + H2O <=> Tetrahydrofolate + 2-Dehydropantoate (R01226, EC 2.1.2.11). Catalysed by 3-methyl-2-oxobutanoate hydroxymethyltransferase: SB89_00630.
Step 3: 2-Dehydropantoate => (R)-Pantoate. (R)-Pantoate + NADP+ <=> 2-Dehydropantoate + NADPH + H+ (R02472, EC 1.1.1.169). Catalysed by 2-dehydropantoate 2-reductase: SB89_05675.
Step 4: New starting compound: L-Aspartate => beta-Alanine. L-Aspartate <=> beta-Alanine + CO2 (R00489, EC 4.1.1.11). Catalysed by aspartate 1-decarboxylase: SB89_00705.
Step 5: (R)-Pantoate + beta-Alanine => Pantothenate. ATP + (R)-Pantoate + beta-Alanine <=> AMP + Diphosphate + Pantothenate (R02473, EC 6.3.2.1). Catalysed by pantoate--beta-alanine ligase: SB89_00625, SB89_12665.

Coenzyme A biosynthesis, pantothenate => CoA (module M00120, complete in this genome)
Step 1: Pantothenate => D-4'-Phosphopantothenate. ATP + Pantothenate <=> ADP + D-4'-Phosphopantothenate (R03018, EC 2.7.1.33). Catalysed by type I pantothenate kinase: SB89_05210.
Step 2: D-4'-Phosphopantothenate => (R)-4'-Phosphopantothenoyl-L-cysteine. CTP + D-4'-Phosphopantothenate + L-Cysteine <=> CMP + Diphosphate + (R)-4'-Phosphopantothenoyl-L-cysteine (R04231, EC 6.3.2.5). Catalysed by phosphopantothenoylcysteine decarboxylase / phosphopantothenate---cysteine ligase: SB89_08225.
Step 3: (R)-4'-Phosphopantothenoyl-L-cysteine => Pantetheine 4'-phosphate. (R)-4'-Phosphopantothenoyl-L-cysteine <=> Pantetheine 4'-phosphate + CO2 (R03269, EC 4.1.1.36). Catalysed by phosphopantothenoylcysteine decarboxylase / phosphopantothenate---cysteine ligase: SB89_08225.
Step 4: Pantetheine 4'-phosphate => Dephospho-CoA. ATP + Pantetheine 4'-phosphate <=> Diphosphate + Dephospho-CoA (R03035, EC 2.7.7.3). Catalysed by pantetheine-phosphate adenylyltransferase: SB89_06865.
Step 5: Dephospho-CoA => CoA. ATP + Dephospho-CoA <=> ADP + CoA (R00130, EC 2.7.1.24). Catalysed by dephospho-CoA kinase: SB89_07020.

Adenine ribonucleotide biosynthesis, IMP => ADP,ATP (module M00049, complete in this genome)
Step 1: IMP => N6-(1,2-Dicarboxyethyl)-AMP. GTP + IMP + L-Aspartate <=> GDP + Orthophosphate + N6-(1,2-Dicarboxyethyl)-AMP (R01135, EC 6.3.4.4). Catalysed by adenylosuccinate synthase: SB89_13015.
Step 2: N6-(1,2-Dicarboxyethyl)-AMP => AMP. N6-(1,2-Dicarboxyethyl)-AMP <=> Fumarate + AMP (R01083, EC 4.3.2.2). Catalysed by adenylosuccinate lyase: SB89_12225.
Step 3: AMP => ADP. ATP + AMP <=> 2 ADP (R00127, EC 2.7.4.3). Catalysed by adenylate kinase: SB89_03015.
Step 4: ADP => ATP. ATP + NDP <=> ADP + Nucleoside triphosphate (R00331, EC 2.7.4.6). Catalysed by nucleoside-diphosphate kinase: SB89_11000.

Lipoic acid biosynthesis, plants and bacteria, octanoyl-ACP => dihydrolipoyl-E2/H (module M00881, complete in this genome)
Step 1: Octanoyl-[acp] => [Lipoyl-carrier protein E2]-N6-octanoyl-L-lysine. Octanoyl-[acp] + Lipoyl-carrier protein E2 <=> [Lipoyl-carrier protein E2]-N6-octanoyl-L-lysine + Acyl-carrier protein (R12427, EC 2.3.1.181). Catalysed by lipoyl(octanoyl) transferase: SB89_10110.
Step 2: [Lipoyl-carrier protein E2]-N6-octanoyl-L-lysine => Enzyme N6-(dihydrolipoyl)lysine. [Lipoyl-carrier protein E2]-N6-octanoyl-L-lysine + [Fe-S] cluster scaffold protein carrying a [4Fe-4S]2+ cluster + 2 S-Adenosyl-L-methionine + 2 Reduced [2Fe-2S] ferredoxin + 8 H+ <=> Enzyme N6-(dihydrolipoyl)lysine + [Fe-S] cluster scaffold protein + 2 Hydrogen sulfide + 4 Fe2+ + 2 L-Methionine + 2 5'-Deoxyadenosine + 2 Oxidized [2Fe-2S] ferredoxin (R12423, EC 2.8.1.8). Catalysed by lipoyl synthase: SB89_10115.
Step 3: From the substrate of step 1: Octanoyl-[acp] => [Glycine cleavage system H]-N6-octanoyl-L-lysine. Octanoyl-[acp] + Glycine cleavage system H <=> [Glycine cleavage system H]-N6-octanoyl-L-lysine + Acyl-carrier protein (R12428, EC 2.3.1.181). Catalysed by lipoyl(octanoyl) transferase: SB89_10110.
Step 4: [Glycine cleavage system H]-N6-octanoyl-L-lysine => Dihydrolipoylprotein. [Glycine cleavage system H]-N6-octanoyl-L-lysine + [Fe-S] cluster scaffold protein carrying a [4Fe-4S]2+ cluster + 2 S-Adenosyl-L-methionine + 2 Reduced [2Fe-2S] ferredoxin + 8 H+ <=> Dihydrolipoylprotein + [Fe-S] cluster scaffold protein + 2 Hydrogen sulfide + 4 Fe2+ + 2 L-Methionine + 2 5'-Deoxyadenosine + 2 Oxidized [2Fe-2S] ferredoxin (R12424, EC 2.8.1.8). Catalysed by lipoyl synthase: SB89_10115.

Heme biosynthesis, plants and bacteria, glutamate => heme (module M00121, partly present)
Step 1: L-Glutamate => L-Glutamyl-tRNA(Glu). tRNA(Glu) + L-Glutamate + ATP <=> L-Glutamyl-tRNA(Glu) + Diphosphate + AMP (R05578, EC 6.1.1.17). Catalysed by glutamyl-tRNA synthetase: SB89_01265, SB89_06695.
Step 2: L-Glutamyl-tRNA(Glu) => (S)-4-Amino-5-oxopentanoate. Reaction R04109 (SB89_02315), as in step 1 of module M00926.
Step 3: (S)-4-Amino-5-oxopentanoate => 5-Aminolevulinate. Reaction R02272 (SB89_02415), as in step 2 of module M00926.
Step 4: 5-Aminolevulinate => Porphobilinogen. Reaction R00036 (SB89_02385), as in step 3 of module M00926.
Step 5: Porphobilinogen => Hydroxymethylbilane. Reaction R00084 (SB89_02320), as in step 4 of module M00926.
Step 6: Hydroxymethylbilane => Uroporphyrinogen III. Reaction R03165 (SB89_02375), as in step 5 of module M00926.
Step 7: Uroporphyrinogen III => Coproporphyrinogen III. Reaction R03197 (SB89_02405), as in step 6 of module M00926.
Step 8: Coproporphyrinogen III => Protoporphyrinogen IX. Reaction R03220 or R06895. No gene is listed for this step.
Step 9: Protoporphyrinogen IX => Protoporphyrin. Protoporphyrinogen IX + 3 Oxygen <=> Protoporphyrin + 3 Hydrogen peroxide (R03222, EC 1.3.3.4). Catalysed by protoporphyrinogen/coproporphyrinogen III oxidase: SB89_02410.
Step 10: Protoporphyrin => Heme. Protoporphyrin + Fe2+ <=> Heme + 2 H+ (R00310, EC 4.98.1.1). Catalysed by protoporphyrin/coproporphyrin ferrochelatase: SB89_07925.

Riboflavin biosynthesis, plants and bacteria, GTP => riboflavin/FMN/FAD (module M00125, partly present)
Step 1: GTP => 2,5-Diamino-6-(5-phospho-D-ribosylamino)pyrimidin-4(3H)-one. GTP + 4 H2O <=> Formate + 2,5-Diamino-6-(5-phospho-D-ribosylamino)pyrimidin-4(3H)-one + 2 Orthophosphate (R00425, EC 3.5.4.25). Catalysed by 3,4-dihydroxy 2-butanone 4-phosphate synthase / GTP cyclohydrolase II: SB89_08180.
Step 2: 2,5-Diamino-6-(5-phospho-D-ribosylamino)pyrimidin-4(3H)-one => 5-Amino-6-(5'-phosphoribosylamino)uracil. 2,5-Diamino-6-(5-phospho-D-ribosylamino)pyrimidin-4(3H)-one + H2O <=> 5-Amino-6-(5'-phosphoribosylamino)uracil + Ammonia (R03459, EC 3.5.4.26). Catalysed by diaminohydroxyphosphoribosylaminopyrimidine deaminase / 5-amino-6-(5-phosphoribosylamino)uracil reductase: SB89_08190.
Step 3: 5-Amino-6-(5'-phosphoribosylamino)uracil => 5-Amino-6-(5'-phospho-D-ribitylamino)uracil. 5-Amino-6-(5'-phospho-D-ribitylamino)uracil + NADP+ <=> 5-Amino-6-(5'-phosphoribosylamino)uracil + NADPH + H+ (R03458, EC 1.1.1.193). Catalysed by diaminohydroxyphosphoribosylaminopyrimidine deaminase / 5-amino-6-(5-phosphoribosylamino)uracil reductase: SB89_08190.
Step 4: 5-Amino-6-(5'-phospho-D-ribitylamino)uracil => 5-Amino-6-(1-D-ribitylamino)uracil. Reaction R07280. No gene is listed for this step.
Step 5: New starting compound: D-Ribulose 5-phosphate => L-3,4-Dihydroxybutan-2-one 4-phosphate. D-Ribulose 5-phosphate <=> L-3,4-Dihydroxybutan-2-one 4-phosphate + Formate (R07281, EC 4.1.99.12). Catalysed by 3,4-dihydroxy 2-butanone 4-phosphate synthase / GTP cyclohydrolase II: SB89_08180.
Step 6: 5-Amino-6-(1-D-ribitylamino)uracil + L-3,4-Dihydroxybutan-2-one 4-phosphate => 6,7-Dimethyl-8-(D-ribityl)lumazine. 5-Amino-6-(1-D-ribitylamino)uracil + L-3,4-Dihydroxybutan-2-one 4-phosphate <=> 6,7-Dimethyl-8-(D-ribityl)lumazine + 2 H2O + Orthophosphate (R04457, EC 2.5.1.78). Catalysed by 6,7-dimethyl-8-ribityllumazine synthase: SB89_08175.
Step 7: 6,7-Dimethyl-8-(D-ribityl)lumazine => Riboflavin. 2 6,7-Dimethyl-8-(D-ribityl)lumazine <=> Riboflavin + 5-Amino-6-(1-D-ribitylamino)uracil (R00066, EC 2.5.1.9). Catalysed by riboflavin synthase: SB89_08185.
Step 8: Riboflavin => FMN. ATP + Riboflavin <=> ADP + FMN (R00549, EC 2.7.1.26). Catalysed by riboflavin kinase / FMN adenylyltransferase: SB89_09015.
Step 9: FMN => FAD. ATP + FMN <=> Diphosphate + FAD (R00161, EC 2.7.7.2). Catalysed by riboflavin kinase / FMN adenylyltransferase: SB89_09015.

Cobalamin biosynthesis, cobyrinate a,c-diamide => cobalamin (module M00122, partly present)
Step 1: Cob(II)yrinate a,c diamide => Adenosyl cobyrinate a,c diamide. 2 ATP + 2 Cob(II)yrinate a,c diamide + [Reduced NADPH---hemoprotein reductase] <=> 2 Triphosphate + 2 Adenosyl cobyrinate a,c diamide + [Oxidized NADPH---hemoprotein reductase] (R12184, EC 2.5.1.17). Catalysed by cob(I)alamin adenosyltransferase: SB89_12010.
Step 2: Adenosyl cobyrinate a,c diamide => Adenosyl cobyrinate hexaamide. Reaction R05225. No gene is listed for this step.
Step 3: Adenosyl cobyrinate hexaamide => Adenosyl cobinamide. Reaction R07302. No gene is listed for this step.
Step 4: Adenosyl cobinamide => Adenosyl cobinamide phosphate. Adenosyl cobinamide + ATP <=> Adenosyl cobinamide phosphate + ADP (R05221, EC 2.7.1.156). Catalysed by adenosylcobinamide kinase / adenosylcobinamide-phosphate guanylyltransferase: SB89_10070. Alternatively: Adenosyl cobinamide + GTP <=> Adenosyl cobinamide phosphate + GDP (R06558, EC 2.7.1.156). Catalysed by adenosylcobinamide kinase / adenosylcobinamide-phosphate guanylyltransferase: SB89_10070.
Step 5: Adenosyl cobinamide phosphate => Adenosine-GDP-cobinamide. Adenosyl cobinamide phosphate + GTP <=> Adenosine-GDP-cobinamide + Diphosphate (R05222, EC 2.7.7.62). Catalysed by adenosylcobinamide kinase / adenosylcobinamide-phosphate guanylyltransferase: SB89_10070.
Step 6: New starting compound: Dimethylbenzimidazole => N1-(5-Phospho-alpha-D-ribosyl)-5,6-dimethylbenzimidazole. Nicotinate D-ribonucleotide + Dimethylbenzimidazole <=> Nicotinate + N1-(5-Phospho-alpha-D-ribosyl)-5,6-dimethylbenzimidazole + H+ (R04148, EC 2.4.2.21). Catalysed by nicotinate-nucleotide--dimethylbenzimidazole phosphoribosyltransferase: SB89_10075.
Step 7: N1-(5-Phospho-alpha-D-ribosyl)-5,6-dimethylbenzimidazole => alpha-Ribazole. N1-(5-Phospho-alpha-D-ribosyl)-5,6-dimethylbenzimidazole + H2O <=> alpha-Ribazole + Orthophosphate (R04594, EC 3.1.3.73). Catalysed by ribonuclease H / adenosylcobalamin/alpha-ribazole phosphatase: SB89_10265.
Step 8: Adenosine-GDP-cobinamide + alpha-Ribazole => Cobamide coenzyme. Cobamide coenzyme + GMP <=> Adenosine-GDP-cobinamide + alpha-Ribazole (R05223, EC 2.7.8.26). Catalysed by adenosylcobinamide-GDP ribazoletransferase: SB89_10080.

De novo pyrimidine biosynthesis, glutamine (+ PRPP) => UMP (module M00051, partly present)
Step 1: L-Glutamine => Carbamoyl phosphate. 2 ATP + L-Glutamine + HCO3- + H2O <=> 2 ADP + Orthophosphate + L-Glutamate + Carbamoyl phosphate (R00575, EC 6.3.5.5). Catalysed by carbamoyl-phosphate synthase large subunit: carB (SB89_08250); carbamoyl-phosphate synthase small subunit: SB89_08255.
Step 2: Carbamoyl phosphate => N-Carbamoyl-L-aspartate. Carbamoyl phosphate + L-Aspartate <=> Orthophosphate + N-Carbamoyl-L-aspartate (R01397, EC 2.1.3.2). Catalysed by aspartate carbamoyltransferase catalytic subunit: SB89_08265.
Step 3: N-Carbamoyl-L-aspartate => (S)-Dihydroorotate. (S)-Dihydroorotate + H2O <=> N-Carbamoyl-L-aspartate (R01993, EC 3.5.2.3). Catalysed by dihydroorotase: pyrC (SB89_08260).
Step 4: (S)-Dihydroorotate => Orotate. (S)-Dihydroorotate + Quinone <=> Orotate + Hydroquinone (R01868, EC 1.3.5.2). Catalysed by dihydroorotate dehydrogenase: SB89_07830.
Step 5: Orotate + 5-Phospho-alpha-D-ribose 1-diphosphate => Orotidine 5'-phosphate. Orotidine 5'-phosphate + Diphosphate <=> Orotate + 5-Phospho-alpha-D-ribose 1-diphosphate (R01870, EC 2.4.2.10). Catalysed by orotate phosphoribosyltransferase: SB89_13050.
Step 6: Orotidine 5'-phosphate => UMP. Orotidine 5'-phosphate <=> UMP + CO2 (R00965, EC 4.1.1.23). Catalysed by orotidine-5'-phosphate decarboxylase: SB89_08245.

Menaquinone biosynthesis, chorismate (+ polyprenyl-PP) => menaquinol (module M00116, partly present)
Step 1: Chorismate <=> Isochorismate. Reaction R01717. No gene is listed for this step.
Step 2: Isochorismate => 2-Succinyl-5-enolpyruvyl-6-hydroxy-3-cyclohexene-1-carboxylate. Isochorismate + 2-Oxoglutarate <=> 2-Succinyl-5-enolpyruvyl-6-hydroxy-3-cyclohexene-1-carboxylate + CO2 (R08165, EC 2.2.1.9). Catalysed by 2-succinyl-5-enolpyruvyl-6-hydroxy-3-cyclohexene-1-carboxylate synthase: SB89_02560.
Step 3: 2-Succinyl-5-enolpyruvyl-6-hydroxy-3-cyclohexene-1-carboxylate => (1R,6R)-6-Hydroxy-2-succinylcyclohexa-2,4-diene-1-carboxylate. Reaction R08166. No gene is listed for this step.
Step 4: (1R,6R)-6-Hydroxy-2-succinylcyclohexa-2,4-diene-1-carboxylate => 2-Succinylbenzoate. 2-Succinylbenzoate + H2O <=> (1R,6R)-6-Hydroxy-2-succinylcyclohexa-2,4-diene-1-carboxylate (R04031, EC 4.2.1.113). Catalysed by o-succinylbenzoate synthase: SB89_02555.
Step 5: 2-Succinylbenzoate => 2-Succinylbenzoyl-CoA. ATP + 2-Succinylbenzoate + CoA <=> AMP + Diphosphate + 2-Succinylbenzoyl-CoA (R04030, EC 6.2.1.26). Catalysed by o-succinylbenzoate---CoA ligase: SB89_02480.
Step 6: 2-Succinylbenzoyl-CoA => 1,4-Dihydroxy-2-naphthoyl-CoA. 2-Succinylbenzoyl-CoA <=> 1,4-Dihydroxy-2-naphthoyl-CoA + H2O (R07263, EC 4.1.3.36). Catalysed by naphthoate synthase: SB89_02540.
Step 7: 1,4-Dihydroxy-2-naphthoyl-CoA => 1,4-Dihydroxy-2-naphthoate. Reaction R07262. No gene is listed for this step.
Step 8: 1,4-Dihydroxy-2-naphthoate + all-trans-Polyprenyl diphosphate => Demethylmenaquinol. all-trans-Polyprenyl diphosphate + 1,4-Dihydroxy-2-naphthoate <=> Demethylmenaquinol + Diphosphate + CO2 (R10757, EC 2.5.1.74). Catalysed by 1,4-dihydroxy-2-naphthoate polyprenyltransferase: SB89_02470.
Step 9: Demethylmenaquinol => Menaquinol. Demethylmenaquinol + S-Adenosyl-L-methionine <=> Menaquinol + S-Adenosyl-L-homocysteine (R09736, EC 2.1.1.163). Catalysed by demethylmenaquinone methyltransferase / 2-methoxy-6-polyprenyl-1,4-benzoquinol methylase: SB89_02580.

Thiamine biosynthesis, prokaryotes, AIR (+ DXP/glycine) => TMP/TPP (module M00895, partly present)
Step 1: Sulfur-carrier protein => Adenylyl-[sulfur-carrier protein]. Reaction R07459. No gene is listed for this step.
Step 2: Adenylyl-[sulfur-carrier protein] => Thiocarboxy-[sulfur-carrier protein]. Reaction R07461. No gene is listed for this step.
Step 3: New starting compound: Glycine => Iminoglycine. Glycine + Oxygen <=> Iminoglycine + Hydrogen peroxide (R07463, EC 1.4.3.19). Catalysed by glycine oxidase: SB89_09315.
Step 4: 1-Deoxy-D-xylulose 5-phosphate + Iminoglycine + Thiocarboxy-[sulfur-carrier protein] => 2-[(2R,5Z)-2-Carboxy-4-methylthiazol-5(2H)-ylidene]ethyl phosphate. 1-Deoxy-D-xylulose 5-phosphate + Iminoglycine + Thiocarboxy-[sulfur-carrier protein] <=> 2-[(2R,5Z)-2-Carboxy-4-methylthiazol-5(2H)-ylidene]ethyl phosphate + Sulfur-carrier protein + 2 H2O (R10247, EC 2.8.1.10). Catalysed by thiazole synthase: SB89_09325.
Step 5: 2-[(2R,5Z)-2-Carboxy-4-methylthiazol-5(2H)-ylidene]ethyl phosphate => 2-(2-Carboxy-4-methylthiazol-5-yl)ethyl phosphate. Reaction R09977. No gene is listed for this step.
Step 6: New starting compound: Aminoimidazole ribotide => 4-Amino-2-methyl-5-(phosphooxymethyl)pyrimidine. Aminoimidazole ribotide + S-Adenosyl-L-methionine <=> 4-Amino-2-methyl-5-(phosphooxymethyl)pyrimidine + 5'-Deoxyadenosine + L-Methionine + Formate + CO (R03472, EC 4.1.99.17). Catalysed by phosphomethylpyrimidine synthase: SB89_06755.
Step 7: 4-Amino-2-methyl-5-(phosphooxymethyl)pyrimidine => 4-Amino-5-hydroxymethyl-2-methylpyrimidine diphosphate. ATP + 4-Amino-2-methyl-5-(phosphooxymethyl)pyrimidine <=> ADP + 4-Amino-5-hydroxymethyl-2-methylpyrimidine diphosphate (R04509, EC 2.7.4.7). Catalysed by hydroxymethylpyrimidine kinase / phosphomethylpyrimidine kinase / thiamine-phosphate diphosphorylase: SB89_07545.
Step 8: 4-Amino-5-hydroxymethyl-2-methylpyrimidine diphosphate + 2-(2-Carboxy-4-methylthiazol-5-yl)ethyl phosphate => Thiamin monophosphate. 4-Amino-5-hydroxymethyl-2-methylpyrimidine diphosphate + 2-(2-Carboxy-4-methylthiazol-5-yl)ethyl phosphate <=> Thiamin monophosphate + Diphosphate + CO2 (R10712, EC 2.5.1.3). Catalysed by thiamine-phosphate pyrophosphorylase: SB89_09310; hydroxymethylpyrimidine kinase / phosphomethylpyrimidine kinase / thiamine-phosphate diphosphorylase: SB89_07545.
Step 9: Thiamin monophosphate => Thiamin diphosphate. ATP + Thiamin monophosphate <=> ADP + Thiamin diphosphate (R00617, EC 2.7.4.16). Catalysed by thiamine-monophosphate kinase: SB89_06835.

NAD biosynthesis, aspartate => quinolinate => NAD (module M00115, partly present)
Step 1: L-Aspartate => Iminoaspartate. Reaction R00481 or R07410 or R07407. No gene is listed for this step.
Step 2: Iminoaspartate => Quinolinate. Quinolinate + 2 H2O + Orthophosphate <=> Iminoaspartate + Glycerone phosphate (R04292, EC 2.5.1.72). Catalysed by quinolinate synthase: SB89_05575.
Step 3: Quinolinate => Nicotinate D-ribonucleotide. Nicotinate D-ribonucleotide + Diphosphate + CO2 <=> Quinolinate + 5-Phospho-alpha-D-ribose 1-diphosphate (R03348, EC 2.4.2.19). Catalysed by nicotinate-nucleotide pyrophosphorylase (carboxylating): SB89_05570.
Step 4: Nicotinate D-ribonucleotide => Deamino-NAD+. ATP + Nicotinate D-ribonucleotide <=> Diphosphate + Deamino-NAD+ (R03005, EC 2.7.7.18). Catalysed by nicotinate-nucleotide adenylyltransferase: SB89_10920.
Step 5: Deamino-NAD+ => NAD+. ATP + Deamino-NAD+ + Ammonia <=> AMP + Diphosphate + NAD+ (R00189, EC 6.3.1.5). Catalysed by NAD+ synthase: SB89_11890.

Molybdenum cofactor biosynthesis, GTP => molybdenum cofactor (module M00880, partly present)
Step 1: GTP => (8S)-3',8-Cyclo-7,8-dihydroguanosine 5'-triphosphate. GTP + S-Adenosyl-L-methionine + Reduced acceptor <=> (8S)-3',8-Cyclo-7,8-dihydroguanosine 5'-triphosphate + 5'-Deoxyadenosine + L-Methionine + Acceptor (R09394, EC 4.1.99.22). Catalysed by GTP 3',8-cyclase: SB89_06230.
Step 2: (8S)-3',8-Cyclo-7,8-dihydroguanosine 5'-triphosphate => Precursor Z. (8S)-3',8-Cyclo-7,8-dihydroguanosine 5'-triphosphate + H2O <=> Precursor Z + Diphosphate (R11372, EC 4.6.1.17). Catalysed by cyclic pyranopterin monophosphate synthase: SB89_01135.
Step 3: Precursor Z => Molybdopterin. Precursor Z + 2 Thiocarboxy-[sulfur-carrier protein] <=> Molybdopterin + 2 Sulfur-carrier protein (R09395, EC 2.8.1.12). Catalysed by molybdopterin synthase catalytic subunit: SB89_01125.
Step 4: Molybdopterin => Adenylated molybdopterin. Reaction R09726. No gene is listed for this step.
Step 5: Adenylated molybdopterin => Molybdoenzyme molybdenum cofactor. Adenylated molybdopterin + Molybdate <=> Molybdoenzyme molybdenum cofactor + AMP + H2O (R09735, EC 2.10.1.1). Catalysed by molybdopterin molybdotransferase: SB89_01140, SB89_04665, SB89_06225.

C1-unit interconversion, prokaryotes (module M00140, partly present)
Step 1: Tetrahydrofolate => 5,10-Methylenetetrahydrofolate. 5,10-Methylenetetrahydrofolate + Glycine + H2O <=> Tetrahydrofolate + L-Serine (R00945, EC 2.1.2.1). Catalysed by glycine hydroxymethyltransferase: SB89_05215.
Step 2: 5,10-Methylenetetrahydrofolate <=> 5,10-Methenyltetrahydrofolate. 5,10-Methylenetetrahydrofolate + NADP+ <=> 5,10-Methenyltetrahydrofolate + NADPH (R01220, EC 1.5.1.5). Catalysed by methylenetetrahydrofolate dehydrogenase (NADP+) / methenyltetrahydrofolate cyclohydrolase: SB89_03445.
Step 3: 5,10-Methenyltetrahydrofolate <=> 10-Formyltetrahydrofolate. 5,10-Methenyltetrahydrofolate + H2O <=> 10-Formyltetrahydrofolate + H+ (R01655, EC 3.5.4.9). Catalysed by methylenetetrahydrofolate dehydrogenase (NADP+) / methenyltetrahydrofolate cyclohydrolase: SB89_03445.
Step 4: 10-Formyltetrahydrofolate => Tetrahydrofolate. Reaction R00943. No gene is listed for this step.

Biotin biosynthesis, pimeloyl-ACP/CoA => biotin (module M00123, partly present)
Step 1: Pimeloyl-[acyl-carrier protein] => 8-Amino-7-oxononanoate. Reaction R10124. No gene is listed for this step.
Step 2: New starting compound: Pimeloyl-CoA => 8-Amino-7-oxononanoate. Reaction R03210. No gene is listed for this step.
Step 3: 8-Amino-7-oxononanoate => 7,8-Diaminononanoate. S-Adenosyl-L-methionine + 8-Amino-7-oxononanoate <=> S-Adenosyl-4-methylthio-2-oxobutanoate + 7,8-Diaminononanoate (R03231, EC 2.6.1.62). Catalysed by adenosylmethionine---8-amino-7-oxononanoate aminotransferase: SB89_12255.
Step 4: 7,8-Diaminononanoate => Dethiobiotin. ATP + 7,8-Diaminononanoate + CO2 <=> ADP + Orthophosphate + Dethiobiotin (R03182, EC 6.3.3.3). Catalysed by dethiobiotin synthetase: SB89_12260.
Step 5: Dethiobiotin => Biotin. Dethiobiotin + Sulfur donor + 2 S-Adenosyl-L-methionine + 2 e- + 2 H+ <=> Biotin + 2 L-Methionine + 2 5'-Deoxyadenosine (R01078, EC 2.8.1.6). Catalysed by biotin synthase: SB89_00400.

Further reactions
Uroporphyrinogen III => Precorrin 2. 2 S-Adenosyl-L-methionine + Uroporphyrinogen III <=> 2 S-Adenosyl-L-homocysteine + Precorrin 2 (R03194, EC 2.1.1.107). Catalysed by uroporphyrinogen III methyltransferase / synthase: SB89_02375.
Sirohydrochlorin => Cobalt-sirohydrochlorin. Sirohydrochlorin + Cobalt ion <=> Cobalt-sirohydrochlorin + 2 H+ (R05807, EC 4.99.1.3). Catalysed by sirohydrochlorin cobaltochelatase: SB89_13240.
Cobalt-dihydro-precorrin 6 => Cobalt-precorrin 7. Cobalt-dihydro-precorrin 6 + S-Adenosyl-L-methionine <=> Cobalt-precorrin 7 + S-Adenosyl-L-homocysteine + CO2 (R07774, EC 2.1.1.196). Catalysed by precorrin-6B C5,15-methyltransferase / cobalt-precorrin-6B C5,C15-methyltransferase: SB89_07660.
Cobalt-precorrin 7 => Cobalt-precorrin 8. Cobalt-precorrin 7 + S-Adenosyl-L-methionine <=> Cobalt-precorrin 8 + S-Adenosyl-L-homocysteine (R07775, EC 2.1.1.289). Catalysed by precorrin-6B C5,15-methyltransferase / cobalt-precorrin-6B C5,C15-methyltransferase: SB89_07660.
Precorrin 3A => Precorrin 3B. Precorrin 3A + Oxygen + NADH + H+ <=> Precorrin 3B + NAD+ + H2O (R05217, EC 1.14.13.83). Catalysed by precorrin-3B synthase: SB89_07655.
Precorrin 6Y => Precorrin 8X. 2 S-Adenosyl-L-methionine + Precorrin 6Y <=> 2 S-Adenosyl-L-homocysteine + Precorrin 8X + CO2 (R05149, EC 2.1.1.132). Catalysed by precorrin-6B C5,15-methyltransferase / cobalt-precorrin-6B C5,C15-methyltransferase: SB89_07660.
3-Ketoglutaryl-[acp] methyl ester => 3-Hydroxyglutaryl-[acp] methyl ester. 3-Ketoglutaryl-[acp] methyl ester + NADPH + H+ <=> 3-Hydroxyglutaryl-[acp] methyl ester + NADP+ (R10116, EC 1.1.1.100). Catalysed by 3-oxoacyl-[acyl-carrier protein] reductase: SB89_00995, fabG (SB89_03790).
3-Ketopimeloyl-[acp] methyl ester => 3-Hydroxypimeloyl-[acp] methyl ester. 3-Ketopimeloyl-[acp] methyl ester + NADPH + H+ <=> 3-Hydroxypimeloyl-[acp] methyl ester + NADP+ (R10120, EC 1.1.1.100). Catalysed by 3-oxoacyl-[acyl-carrier protein] reductase: SB89_00995, fabG.
2-Methoxy-6-all-trans-polyprenyl-1,4-benzoquinol => 5-Methoxy-2-methyl-3-(all-trans-polyprenyl)benzene-1,4-diol. S-Adenosyl-L-methionine + 2-Methoxy-6-all-trans-polyprenyl-1,4-benzoquinol <=> S-Adenosyl-L-homocysteine + 5-Methoxy-2-methyl-3-(all-trans-polyprenyl)benzene-1,4-diol (R09737, EC 2.1.1.201). Catalysed by demethylmenaquinone methyltransferase / 2-methoxy-6-polyprenyl-1,4-benzoquinol methylase: SB89_02580.
D-Fructose 6-phosphate => D-Mannose 6-phosphate. D-Mannose 6-phosphate <=> D-Fructose 6-phosphate (R00772, EC 5.3.1.8). Catalysed by mannose-6-phosphate isomerase: SB89_03920.
D-Mannose 1-phosphate => GDP-mannose. GTP + D-Mannose 1-phosphate <=> Diphosphate + GDP-mannose (R00885, EC 2.7.7.13). Catalysed by mannose-1-phosphate guanylyltransferase: SB89_03890.
D-Glucose 1-phosphate => UDP-glucose. UTP + D-Glucose 1-phosphate <=> Diphosphate + UDP-glucose (R00289, EC 2.7.7.9). Catalysed by UTP--glucose-1-phosphate uridylyltransferase: SB89_02080, SB89_04660.
UDP-glucose => UDP-glucuronate. UDP-glucose + H2O + 2 NAD+ <=> UDP-glucuronate + 2 NADH + 2 H+ (R00286, EC 1.1.1.22). Catalysed by UDPglucose 6-dehydrogenase: SB89_13410.
2-Oxo-3-hydroxy-4-phosphobutanoate <=> O-Phospho-4-hydroxy-L-threonine. O-Phospho-4-hydroxy-L-threonine + 2-Oxoglutarate <=> 2-Oxo-3-hydroxy-4-phosphobutanoate + L-Glutamate (R05085, EC 2.6.1.52). Catalysed by phosphoserine aminotransferase: SB89_04390.
3-Aminopropanal => beta-Alanine. 3-Aminopropanal + NAD+ + H2O <=> beta-Alanine + NADH + H+ (R00904, EC 1.2.1.3). Catalysed by aldehyde dehydrogenase (NAD+): SB89_02965, SB89_12560.
8-Amino-7-(carboxyamino)nonanoate => Dethiobiotin. 8-Amino-7-(carboxyamino)nonanoate + ATP <=> Dethiobiotin + ADP + Orthophosphate (R12934, EC 6.3.3.3). Catalysed by dethiobiotin synthetase: SB89_12260.
D-Ribose 5-phosphate + D-Glyceraldehyde 3-phosphate + L-Glutamine => Pyridoxal phosphate. D-Ribose 5-phosphate + D-Glyceraldehyde 3-phosphate + L-Glutamine <=> Pyridoxal phosphate + L-Glutamate + 3 H2O + Orthophosphate (R10089, EC 4.3.3.6). Catalysed by pyridoxal 5'-phosphate synthase pdxS subunit: SB89_04115; pyridoxal 5'-phosphate synthase pdxT subunit: SB89_04120.
Chorismate => 4-Amino-4-deoxychorismate. Chorismate + L-Glutamine <=> 4-Amino-4-deoxychorismate + L-Glutamate (R01716, EC 2.6.1.85). Catalysed by para-aminobenzoate synthetase: SB89_05220.
4-Amino-4-deoxychorismate => 4-Aminobenzoate. 4-Amino-4-deoxychorismate <=> 4-Aminobenzoate + Pyruvate (R05553, EC 4.1.3.38). Catalysed by 4-amino-4-deoxychorismate lyase: SB89_12135.
Phylloquinone => Phylloquinol. Phylloquinone + NADH + H+ <=> Phylloquinol + NAD+ (R03816, EC 1.6.5.2). Catalysed by NAD(P)H dehydrogenase (quinone): SB89_07085.
Heme => Heme O. Heme + H2O + trans,trans-Farnesyl diphosphate <=> Heme O + Diphosphate (R07411, EC 2.5.1.141). Catalysed by heme o synthase: SB89_08080.
Heme O => Heme A. Heme O + H2O + 2 Acceptor <=> Heme A + 2 Reduced acceptor (R07412, EC 1.17.99.9). Catalysed by heme a synthase: SB89_08065.
GTP => 7,8-Dihydroneopterin 3'-triphosphate. GTP + H2O <=> 7,8-Dihydroneopterin 3'-triphosphate + Formate (R00424, EC 3.5.4.16). Catalysed by GTP cyclohydrolase IA: SB89_12700.
4-Methyl-5-(2-phosphooxyethyl)thiazole + 4-Amino-5-hydroxymethyl-2-methylpyrimidine diphosphate => Thiamin monophosphate. 4-Amino-5-hydroxymethyl-2-methylpyrimidine diphosphate + 4-Methyl-5-(2-phosphooxyethyl)thiazole <=> Diphosphate + Thiamin monophosphate (R03223, EC 2.5.1.3). Catalysed by thiamine-phosphate pyrophosphorylase: SB89_09310; hydroxymethylpyrimidine kinase / phosphomethylpyrimidine kinase / thiamine-phosphate diphosphorylase: SB89_07545.
Menaquinone => Menaquinol. Menaquinone + H+ + NADH <=> Menaquinol + NAD+ (R02964, EC 1.6.5.2). Catalysed by NAD(P)H dehydrogenase (quinone): SB89_07085.
NAD+ => NADP+. ATP + NAD+ <=> ADP + NADP+ (R00104, EC 2.7.1.23). Catalysed by NAD+ kinase: SB89_07295.
Dihydrofolate <=> Folate. Dihydrofolate + NAD+ <=> Folate + NADH + H+ (R02235, EC 1.5.1.3). Catalysed by dihydrofolate reductase: SB89_04470.
Folate => Tetrahydrofolate. Tetrahydrofolate + 2 NAD+ <=> Folate + 2 NADH + 2 H+ (R00937, EC 1.5.1.3). Catalysed by dihydrofolate reductase: SB89_04470.
Tetrahydrofolate <=> THF-L-glutamate. ATP + Tetrahydrofolate + L-Glutamate <=> ADP + Orthophosphate + THF-L-glutamate (R00942, EC 6.3.2.17). Catalysed by dihydrofolate synthase / folylpolyglutamate synthase: SB89_11025.
Folate => Tetrahydrofolate. Tetrahydrofolate + 2 NADP+ <=> Folate + 2 NADPH + 2 H+ (R00940, EC 1.5.1.3). Catalysed by dihydrofolate reductase: SB89_04470.
Dihydrofolate <=> Folate. Dihydrofolate + NADP+ <=> Folate + NADPH + H+ (R02236, EC 1.5.1.3). Catalysed by dihydrofolate reductase: SB89_04470.
4-Amino-5-hydroxymethyl-2-methylpyrimidine => 4-Amino-2-methyl-5-(phosphooxymethyl)pyrimidine. ATP + 4-Amino-5-hydroxymethyl-2-methylpyrimidine <=> ADP + 4-Amino-2-methyl-5-(phosphooxymethyl)pyrimidine (R03471, EC 2.7.1.49). Catalysed by hydroxymethylpyrimidine kinase / phosphomethylpyrimidine kinase / thiamine-phosphate diphosphorylase: SB89_07545.
5-(2-Hydroxyethyl)-4-methylthiazole => 4-Methyl-5-(2-phosphooxyethyl)thiazole. ATP + 5-(2-Hydroxyethyl)-4-methylthiazole <=> ADP + 4-Methyl-5-(2-phosphooxyethyl)thiazole (R04448, EC 2.7.1.50). Catalysed by hydroxyethylthiazole kinase: SB89_07550.
Enzyme N6-(dihydrolipoyl)lysine <=> Enzyme N6-(lipoyl)lysine. Enzyme N6-(dihydrolipoyl)lysine + NAD+ <=> Enzyme N6-(lipoyl)lysine + NADH + H+ (R07618, EC 1.8.1.4). Catalysed by dihydrolipoyl dehydrogenase: SB89_02075.
Pyridoxal <=> Pyridoxal phosphate. ATP + Pyridoxal <=> ADP + Pyridoxal phosphate (R00174, EC 2.7.1.35). Catalysed by pyridoxine kinase: SB89_04815, SB89_14745.
L-Methionine => S-Adenosyl-L-methionine. Orthophosphate + Diphosphate + S-Adenosyl-L-methionine <=> ATP + L-Methionine + H2O (R00177, EC 2.5.1.6). Catalysed by S-adenosylmethionine synthetase: SB89_08220.
Nicotinamide => Nicotinate. Nicotinamide + H2O <=> Nicotinate + Ammonia (R01268, EC 3.5.1.19). Catalysed by nicotinamidase/pyrazinamidase: SB89_11620.
Nicotinate => Nicotinate D-ribonucleotide. Nicotinate D-ribonucleotide + Diphosphate + ADP + Orthophosphate <=> Nicotinate + 5-Phospho-alpha-D-ribose 1-diphosphate + ATP + H2O + H+ (R01724, EC 6.3.4.21). Catalysed by nicotinate phosphoribosyltransferase: SB89_11800.
Cob(I)alamin => Cobamide coenzyme. ATP + Cob(I)alamin <=> Triphosphate + Cobamide coenzyme (R01492, EC 2.5.1.17). Catalysed by cob(I)alamin adenosyltransferase: SB89_12010.
Pyridoxine <=> Pyridoxine phosphate. ATP + Pyridoxine <=> ADP + Pyridoxine phosphate (R01909, EC 2.7.1.35). Catalysed by pyridoxine kinase: SB89_04815, SB89_14745.
L-Cysteine => [Enzyme]-S-sulfanylcysteine. [Enzyme]-cysteine + L-Cysteine <=> [Enzyme]-S-sulfanylcysteine + L-Alanine (R07460, EC 2.8.1.7). Catalysed by cysteine desulfurase: SB89_05565, SB89_06405.
Octanoic acid => [Lipoyl-carrier protein E2]-N6-octanoyl-L-lysine. ATP + Octanoic acid + Lipoyl-carrier protein E2 <=> [Lipoyl-carrier protein E2]-N6-octanoyl-L-lysine + AMP + Diphosphate (R12429, EC 6.3.1.20). Catalysed by lipoate---protein ligase: SB89_05600.
7,8-Dihydrobiopterin => Tetrahydrobiopterin. Tetrahydrobiopterin + NADP+ <=> 7,8-Dihydrobiopterin + NADPH + H+ (R11765, EC 1.5.1.3). Catalysed by dihydrofolate reductase: SB89_04470.
THF-polyglutamate <=> THF-polyglutamate. ATP + THF-polyglutamate(n) + L-Glutamate <=> ADP + Orthophosphate + THF-polyglutamate(n+1) (R04241, EC 6.3.2.17). Catalysed by dihydrofolate synthase / folylpolyglutamate synthase: SB89_11025.

Modules complete in this genome
Tetrahydrofolate biosynthesis, GTP => THF (M00126)
Adenine ribonucleotide biosynthesis, IMP => ADP,ATP (M00049)
Pyrimidine ribonucleotide biosynthesis, UMP => UDP/UTP,CDP/CTP (M00052)
Pantothenate biosynthesis, valine/L-aspartate => pantothenate (M00119)
Coenzyme A biosynthesis, pantothenate => CoA (M00120)
Lipoic acid biosynthesis, plants and bacteria, octanoyl-ACP => dihydrolipoyl-E2/H (M00881)
Heme biosynthesis, bacteria, glutamyl-tRNA => coproporphyrin III => heme (M00926)
Pyridoxal phosphate biosynthesis, R5P + glyceraldehyde-3P + glutamine => pyridoxal-P (M00916)
